Phenylalanine, tyrosine and tryptophan biosynthesis in Secundilactobacillus oryzae JCM 18671
Subsystem of Lactobacillus oryzae JCM 18671 (Tjmoutinho/Lactobacillus), a genome-scale metabolic model of Secundilactobacillus oryzae JCM 18671. It holds 5 reactions and 5 genes.
The model file names no subsystems; reactions are grouped by the subsystem or pathway that their identifiers have in BiGG, VMH, KEGG or MetaCyc, so a group may be only a fragment of its pathway.

reaction | equation | compartment | EC | gene rule | PMID
N-(5-Phospho-D-ribosyl)anthranilate:pyrophosphate phosphoribosyl-transferase | Anthranilate + PRPP -> PPi + H+ + N-5-phosphoribosyl-anthranilate | cytosol | 2.4.2.18 | 1291743_._3_._peg_._203 | -
N-(5-Phospho-beta-D-ribosyl)anthranilate ketol-isomerase | N-5-phosphoribosyl-anthranilate <-> 1-(2-carboxyphenylamino)-1-deoxyribulose 5-phosphate | cytosol | 5.3.1.24 | 1291743_._3_._peg_._201 | -
1-(2-Carboxyphenylamino)-1-deoxy-D-ribulose-5-phosphate carboxy-lyase(cyclizing) | H+ + 1-(2-carboxyphenylamino)-1-deoxyribulose 5-phosphate -> H2O + CO2 + Indoleglycerol phosphate | cytosol | 4.1.1.48 | 1291743_._3_._peg_._202 | -
(1S,2R)-1-C-(indol-3-yl)glycerol 3-phosphate D-glyceraldehyde-3-phosphate-lyase | Indoleglycerol phosphate <-> Glyceraldehyde3-phosphate + indol | cytosol | 4.1.2.8, 4.2.1.20 | 1291743_._3_._peg_._199 and 1291743_._3_._peg_._200 | -
L-serine hydro-lyase (adding indole; L-tryptophan-forming) | L-Serine + indol -> H2O + L-Tryptophan | cytosol | 4.2.1.122, 4.2.1.20 | 1291743_._3_._peg_._199 and 1291743_._3_._peg_._200 | -